Cardiolipin Biosynthesis CL(18:2(9Z,12Z)/22:5(4Z,7Z,10Z,13Z,16Z)/20:3(11Z,14Z,17Z)/18:1(9Z)) (SMP0218607)

Organism: Homo sapiens
Category: Metabolite Pathway / Metabolic

Description:
Cardiolipin (CL) is an important component of the inner mitochondrial membrane where it constitutes about 20% of the total lipid composition. It is essential for the optimal function of numerous enzymes that are involved in mitochondrial energy metabolism (Wikipedia). Cardiolipin biosynthesis occurs mainly in the mitochondria, but there also exists an alternative synthesis route for CDP-diacylglycerol that takes place in the endoplasmic reticulum. This second route may supplement this pathway. All membrane-localized enzymes are coloured dark green in the image. First, dihydroxyacetone phosphate (or glycerone phosphate) from glycolysis is used by the cytosolic enzyme glycerol-3-phosphate dehydrogenase [NAD(+)] to synthesize sn-glycerol 3-phosphate. Second, the mitochondrial outer membrane enzyme glycerol-3-phosphate acyltransferase esterifies an acyl-group to the sn-1 position of sn-glycerol 3-phosphate to form 1-acyl-sn-glycerol 3-phosphate (lysophosphatidic acid or LPA). Third, the enzyme 1-acyl-sn-glycerol-3-phosphate acyltransferase converts LPA into phosphatidic acid (PA or 1,2-diacyl-sn-glycerol 3-phosphate) by esterifying an acyl-group to the sn-2 position of the glycerol backbone. PA is then transferred to the inner mitochondrial membrane to continue cardiolipin synthesis. Fourth, magnesium-dependent phosphatidate cytidylyltransferase catalyzes the conversion of PA into CDP-diacylglycerol. Fifth, CDP-diacylglycerol--glycerol-3-phosphate 3-phosphatidyltransferase synthesizes phosphatidylglycerophosphate (PGP). Sixth, phosphatidylglycerophosphatase and protein-tyrosine phosphatase dephosphorylates PGP to form phosphatidylglycerol (PG). Last, cardiolipin synthase catalyzes the synthesis of cardiolipin by transferring a phosphatidyl group from a second CDP-diacylglycerol to PG. It requires a divalent metal cation cofactor.

References:
PMID 16678169, PMID 21173190, PMID 22409430, PMID 18238778, PMID 16460752, PMID 24549054, PMID 7772607, PMID 14702039, PMID 17974005